AGORA 1.03 Subdoligranulum variabile DSM 15176: Pyrimidine synthesis
Organism: Subdoligranulum variabile DSM 15176
25 reactions and 40 genes.

1. Carbamoyl-Phosphate Synthase (Glutamine-Hydrolysing), EC 6.3.5.5
   2 ATP + L-glutamine + H2O + Bicarbonate → 2 ADP + Carbamoyl phosphate + L-glutamate(1-) + 2 H+ + phosphate  (cytosol)
   Genes: (411471.5.peg.1297 and 411471.5.peg.1298) or (411471.5.peg.4370 and 411471.5.peg.4371)

2. aspartate carbamoyltransferase, EC 2.1.3.2
   L-aspartate(1-) + Carbamoyl phosphate → N-Carbamoyl-L-aspartate + H+ + phosphate  (cytosol)
   Genes: 411471.5.peg.1259 or 411471.5.peg.4332

3. Dihydroorotase, EC 3.5.2.3
   (S)-dihydroorotate + H2O ⇌ N-Carbamoyl-L-aspartate + H+  (cytosol)
   Genes: 411471.5.peg.1303 or 411471.5.peg.4376

4. CTP Synthase (Glutamine), EC 6.3.4.2
   ATP + L-glutamine + H2O + UTP → ADP + CTP + L-glutamate(1-) + 2 H+ + phosphate  (cytosol)
   Genes: 411471.5.peg.5068 or 411471.5.peg.944

5. dihydoorotic acid dehydrogenase (quinone8)
   (S)-dihydroorotate + Ubiquinone-8 → Orotate + Ubiquinol-8  (cytosol)
   Genes: (411471.5.peg.1300 and 411471.5.peg.1301) or (411471.5.peg.4373 and 411471.5.peg.4374)

6. Orotidine-5-phosphate pyrophosphate phosphoribosyltransferase
   Orotate + 5-Phospho-alpha-D-ribose 1-diphosphate → Orotidine 5-phosphate + Diphosphate  (cytosol)
   Genes: 411471.5.peg.1299 or 411471.5.peg.4372

7. Orotidine-5-Phosphate Decarboxylase, EC 4.1.1.23
   H+ + Orotidine 5-phosphate → CO2 + UMP  (cytosol)
   Genes: 411471.5.peg.1302 or 411471.5.peg.4375

8. dihydroorotic acid (menaquinone-8)
   (S)-dihydroorotate + Menaquinone 8 → Menaquinol 8 + Orotate  (cytosol)
   Genes: (411471.5.peg.1300 and 411471.5.peg.1301) or (411471.5.peg.4373 and 411471.5.peg.4374)

9. Fumarate dependent DHORD, EC 1.3.98.1
   (S)-dihydroorotate + Fumarate → Orotate + Succinate  (cytosol)

10. (S)-Dihydroorotateoxygen oxidoreductase, EC 1.3.99.11
   (S)-dihydroorotate + O2 → Hydrogen peroxide + Orotate  (cytosol)
   Genes: (411471.5.peg.1300 and 411471.5.peg.1301) or (411471.5.peg.4373 and 411471.5.peg.4374)

11. Uridine Kinase (ATP:Uridine), EC 2.7.1.213, 2.7.1.48
   ATP + Uridine → ADP + H+ + UMP  (cytosol)
   Genes: 411471.5.peg.2863 or 411471.5.peg.348 or 411471.5.peg.3898 or 411471.5.peg.4080 or 411471.5.peg.533 or 411471.5.peg.5491

12. cytidine kinase (dCTP:Cytidine)
   Cytidine + dCTP → CMP + dCDP + H+  (cytosol)
   Genes: 411471.5.peg.348 or 411471.5.peg.4080

13. cytidine kinase (dUTP:Cytidine)
   Cytidine + dUTP → CMP + dUDP + H+  (cytosol)
   Genes: 411471.5.peg.348 or 411471.5.peg.4080

14. cytidine kinase (dATP:Cytidine)
   Cytidine + dATP → CMP + dADP + H+  (cytosol)
   Genes: 411471.5.peg.348 or 411471.5.peg.4080

15. cytidine kinase (dGTP:Cytidine)
   Cytidine + dGTP → CMP + dGDP + H+  (cytosol)
   Genes: 411471.5.peg.348 or 411471.5.peg.4080

16. cytidine kinase (dTTP:Cytidine)
   Cytidine + dTTP → CMP + dTDP + H+  (cytosol)
   Genes: 411471.5.peg.348 or 411471.5.peg.4080

17. uridine kinase (GTP:Uridine), EC 2.7.1.48
   GTP + Uridine → GDP + H+ + UMP  (cytosol)
   Genes: 411471.5.peg.2863 or 411471.5.peg.348 or 411471.5.peg.3898 or 411471.5.peg.4080 or 411471.5.peg.533 or 411471.5.peg.5491

18. Urik3, EC 2.7.1.48
   ITP(3-) + Uridine → H+ + IDP(3-) + UMP  (cytosol)
   Genes: 411471.5.peg.2863 or 411471.5.peg.348 or 411471.5.peg.3898 or 411471.5.peg.4080 or 411471.5.peg.533 or 411471.5.peg.5491

19. uridine kinase (UTP:Uridine)
   Uridine + UTP → H+ + UDP + UMP  (cytosol)
   Genes: 411471.5.peg.348 or 411471.5.peg.4080

20. uridine kinase (dCTP:Uridine)
   dCTP + Uridine → dCDP + H+ + UMP  (cytosol)
   Genes: 411471.5.peg.348 or 411471.5.peg.4080

21. uridine kinase (dUTP:Uridine)
   dUTP + Uridine → dUDP + H+ + UMP  (cytosol)
   Genes: 411471.5.peg.348 or 411471.5.peg.4080

22. uridine kinase (dATP:Uridine)
   dATP + Uridine → dADP + H+ + UMP  (cytosol)
   Genes: 411471.5.peg.348 or 411471.5.peg.4080

23. uridine kinase (dGTP:Uridine)
   dGTP + Uridine → dGDP + H+ + UMP  (cytosol)
   Genes: 411471.5.peg.348 or 411471.5.peg.4080

24. uridine kinase (dTTP:Uridine)
   dTTP + Uridine → dTDP + H+ + UMP  (cytosol)
   Genes: 411471.5.peg.348 or 411471.5.peg.4080

25. yUMP synthetase
   alpha-D-Ribose 5-phosphate + uracil ⇌ H2O + Pseudouridine 5-phosphate  (cytosol)
   Genes: 411471.5.peg.1169 or (411471.5.peg.1846 and 411471.5.peg.3968) or (411471.5.peg.1846 and 411471.5.peg.458) or 411471.5.peg.2403 or 411471.5.peg.3138 or 411471.5.peg.3680 or 411471.5.peg.3791 or 411471.5.peg.3806 or (411471.5.peg.3968 and 411471.5.peg.4830) or 411471.5.peg.4123 or 411471.5.peg.4143 or (411471.5.peg.458 and 411471.5.peg.4830) or 411471.5.peg.624 or 411471.5.peg.639 or 411471.5.peg.751 or 411471.5.peg.970

Genes: 411471.5.peg.1259, 411471.5.peg.4332, 411471.5.peg.1297, 411471.5.peg.1298, 411471.5.peg.4370, 411471.5.peg.4371, 411471.5.peg.5068, 411471.5.peg.944, 411471.5.peg.1300, 411471.5.peg.1301, 411471.5.peg.4373, 411471.5.peg.4374, 411471.5.peg.1303, 411471.5.peg.4376, 411471.5.peg.1302, 411471.5.peg.4375, 411471.5.peg.1299, 411471.5.peg.4372, 411471.5.peg.2863, 411471.5.peg.348, 411471.5.peg.3898, 411471.5.peg.4080, 411471.5.peg.533, 411471.5.peg.5491, 411471.5.peg.1169, 411471.5.peg.1846, 411471.5.peg.3968, 411471.5.peg.458, 411471.5.peg.2403, 411471.5.peg.3138, 411471.5.peg.3680, 411471.5.peg.3791, 411471.5.peg.3806, 411471.5.peg.4830, 411471.5.peg.4123, 411471.5.peg.4143, 411471.5.peg.624, 411471.5.peg.639, 411471.5.peg.751, 411471.5.peg.970